Fatty acid elongation in Alteromonas macleodii (strain Balearic Sea AD45)
Subsystem of Path2Models BMID000000142323, a genome-scale metabolic model of Alteromonas macleodii (strain Balearic Sea AD45). It holds 20 reactions and 13 genes.
The model assigns no subsystems; reactions are grouped by the KEGG pathway of their KEGG reaction, so a group may be only a fragment of its pathway. Arrows are two-way because the pipeline did not curate directions.

1. butanoyl-CoA:acetyl-CoA C-butanoyltransferase (MNXR343_i), EC 2.3.1.155, 2.3.1.16, 2.3.1.9
   CoA + 3-oxohexanoyl-CoA <=> acetyl-CoA(4-) + butanoyl-CoA  (intracellular)
   Genes: AMBAS45_08230 or AMBAS45_08580

2. (S)-hydroxyhexanoyl-CoA:NAD+ oxidoreductase (MNXR2901_i), EC 1.1.1.211, 1.1.1.35
   H(+) + NADH(2-) + 3-oxohexanoyl-CoA <=> (S)-3-hydroxyhexanoyl-CoA + NAD(+)  (intracellular)
   Genes: AMBAS45_02605 or AMBAS45_06015 or AMBAS45_08575

3. (S)-Hydroxyhexanoyl-CoA hydro-lyase (MNXR1866_i), EC 4.2.1.-, 4.2.1.17, 4.2.1.74
   H2O + trans-hex-2-enoyl-CoA <=> (S)-3-hydroxyhexanoyl-CoA  (intracellular)
   Genes: AMBAS45_02605 or AMBAS45_06015 or AMBAS45_12430 or AMBAS45_13925

4. (S)-hydroxyoctanoyl-CoA:NAD+ oxidoreductase (MNXR2902_i), EC 1.1.1.211, 1.1.1.35
   H(+) + NADH(2-) + 3-oxooctanoyl-CoA <=> (S)-3-hydroxyoctanoyl-CoA + NAD(+)  (intracellular)
   Genes: AMBAS45_02605 or AMBAS45_06015 or AMBAS45_08575

5. (S)-Hydroxyoctanoyl-CoA hydro-lyase (MNXR1867_i), EC 4.2.1.17, 4.2.1.74
   H2O + trans-oct-2-enoyl-CoA <=> (S)-3-hydroxyoctanoyl-CoA  (intracellular)
   Genes: AMBAS45_02605 or AMBAS45_06015 or AMBAS45_12430 or AMBAS45_13925

6. (S)-hydroxydecanoyl-CoA:NAD+ oxidoreductase (MNXR2903_i), EC 1.1.1.211, 1.1.1.35
   H(+) + NADH(2-) + 3-oxodecanoyl-CoA <=> (S)-3-hydroxydecanoyl-CoA + NAD(+)  (intracellular)
   Genes: AMBAS45_02605 or AMBAS45_06015 or AMBAS45_08575

7. (S)-Hydroxydecanoyl-CoA hydro-lyase (MNXR1868_i), EC 4.2.1.17, 4.2.1.74
   H2O + trans-dec-2-enoyl-CoA <=> (S)-3-hydroxydecanoyl-CoA  (intracellular)
   Genes: AMBAS45_02605 or AMBAS45_06015 or AMBAS45_12430 or AMBAS45_13925

8. (S)-3-hydroxydodecanoyl-CoA:NAD+ oxidoreductase (MNXR2904_i), EC 1.1.1.211, 1.1.1.35
   H(+) + NADH(2-) + 3-oxolauroyl-CoA <=> (S)-3-hydroxylauroyl-CoA + NAD(+)  (intracellular)
   Genes: AMBAS45_02605 or AMBAS45_06015 or AMBAS45_08575

9. (S)-3-Hydroxydodecanoyl-CoA hydro-lyase (MNXR1869_i), EC 4.2.1.17, 4.2.1.74
   H2O + trans-dodec-2-enoyl-CoA(4-) <=> (S)-3-hydroxylauroyl-CoA  (intracellular)
   Genes: AMBAS45_02605 or AMBAS45_06015 or AMBAS45_12430 or AMBAS45_13925

10. (S)-3-Hydroxytetradecanoyl-CoA:NAD+ oxidoreductase (MNXR2905_i), EC 1.1.1.211, 1.1.1.35
   H(+) + NADH(2-) + 3-oxotetradecanoyl-CoA <=> (S)-3-hydroxytetradecanoyl-CoA + NAD(+)  (intracellular)
   Genes: AMBAS45_02605 or AMBAS45_06015 or AMBAS45_08575

11. (S)-3-Hydroxytetradecanoyl-CoA hydro-lyase (MNXR1870_i), EC 4.2.1.17, 4.2.1.74
   H2O + trans-tetradec-2-enoyl-CoA <=> (S)-3-hydroxytetradecanoyl-CoA  (intracellular)
   Genes: AMBAS45_02605 or AMBAS45_06015 or AMBAS45_12430 or AMBAS45_13925

12. (S)-3-Hydroxyhexadecanoyl-CoA:NAD+ oxidoreductase (MNXR2906_i), EC 1.1.1.211, 1.1.1.35
   H(+) + NADH(2-) + 3-oxopalmitoyl-CoA(4-) <=> NAD(+) + (S)-3-hydroxypalmitoyl-CoA  (intracellular)
   Genes: AMBAS45_02605 or AMBAS45_06015 or AMBAS45_08575

13. (S)-3-Hydroxyhexadecanoyl-CoA hydro-lyase (MNXR1871_i), EC 4.2.1.17, 4.2.1.74
   H2O + (E)-hexadec-2-enoyl-CoA <=> (S)-3-hydroxypalmitoyl-CoA  (intracellular)
   Genes: AMBAS45_02605 or AMBAS45_06015 or AMBAS45_12430 or AMBAS45_13925

14. hexadecanoyl-CoA:NADP+ trans-2-oxidoreductase (MNXR14765_i), EC 1.3.1.38, 1.3.1.8
   H(+) + (E)-hexadec-2-enoyl-CoA + NADPH <=> NADP(+) + palmitoyl-CoA  (intracellular)
   Genes: AMBAS45_10690

15. trans-Tetradec-2-enoyl-CoA reductase (MNXR15513_i), EC 1.3.1.38, 1.3.1.8
   H(+) + NADPH + trans-tetradec-2-enoyl-CoA <=> myristoyl-CoA(4-) + NADP(+)  (intracellular)
   Genes: AMBAS45_10690

16. trans-Dodec-2-enoyl-CoA reductase (MNXR15466_i), EC 1.3.1.38, 1.3.1.8
   H(+) + NADPH + trans-dodec-2-enoyl-CoA(4-) <=> lauroyl-CoA(4-) + NADP(+)  (intracellular)
   Genes: AMBAS45_10690

17. trans-Dec-2-enoyl-CoA reductase (MNXR15771_i), EC 1.3.1.38, 1.3.1.8
   H(+) + trans-dec-2-enoyl-CoA + NADPH <=> decanoyl-CoA + NADP(+)  (intracellular)
   Genes: AMBAS45_10690

18. trans-Oct-2-enoyl-CoA reductase (MNXR11079_i), EC 1.3.1.38, 1.3.1.8
   H(+) + NADPH + trans-oct-2-enoyl-CoA <=> octanoyl-CoA(4-) + NADP(+)  (intracellular)
   Genes: AMBAS45_10690

19. trans-Hex-2-enoyl-CoA reductase (MNXR11078_i), EC 1.3.1.38, 1.3.1.8
   H(+) + NADPH + trans-hex-2-enoyl-CoA <=> NADP(+) + hexanoyl-CoA  (intracellular)
   Genes: AMBAS45_10690

20. Palmitoyl-CoA hydrolase (MNXR1988_i), EC 3.1.2.2, 3.1.2.22
   H2O + palmitoyl-CoA <=> H(+) + palmitate + CoA  (intracellular)
   Genes: AMBAS45_10005 or AMBAS45_06705 or AMBAS45_03350 or AMBAS45_12285 or AMBAS45_12535

Genes: AMBAS45_08230, AMBAS45_08580, AMBAS45_02605, AMBAS45_06015, AMBAS45_08575, AMBAS45_12430, AMBAS45_13925, AMBAS45_10005, AMBAS45_06705, AMBAS45_03350, AMBAS45_12285, AMBAS45_12535, AMBAS45_10690